One subsystem of AGORA2 Proteus mirabilis ATCC 29906, a genome-scale metabolic model of Proteus mirabilis ATCC 29906, version 2.01: 12 reactions and 7 genes.
Reactions are grouped by the subsystem they have in other AGORA2 strains.

1. acetyl-CoA C-acyltransferase (butanoyl-CoA) (r), EC 2.3.1.16
   Acetyl-CoA + Butanoyl-CoA <-> 3-Oxohexanoyl-CoA + Coenzyme A  (cytoplasm)
   Genes: g.2021.peg.3189 or g.2021.peg.1437 or g.2021.peg.1437 or g.2021.peg.3189

2. acetyl-CoA C-acyltransferase (hexanoyl-CoA) (r), EC 2.3.1.16
   Acetyl-CoA + Hexanoyl-CoA (n-C6:0CoA) <-> 3-Oxooctanoyl-CoA + Coenzyme A  (cytoplasm)
   Genes: g.2021.peg.3189 or g.2021.peg.1437

3. acetyl-CoA C-acyltransferase (octanoyl-CoA) (r), EC 2.3.1.16
   Acetyl-CoA + Octanoyl-CoA (n-C8:0CoA) <-> 3-Oxodecanoyl-CoA + Coenzyme A  (cytoplasm)
   Genes: g.2021.peg.1437 or g.2021.peg.3189

4. acetyl-CoA C-acyltransferase (decanoyl-CoA) (r), EC 2.3.1.16
   Acetyl-CoA + Decanoyl-CoA (n-C10:0CoA) <-> 3-Oxododecanoyl-CoA + Coenzyme A  (cytoplasm)
   Genes: g.2021.peg.3189 or g.2021.peg.1437

5. acetyl-CoA C-acyltransferase (dodecanoyl-CoA) (r), EC 2.3.1.16
   Acetyl-CoA + Dodecanoyl-CoA (n-C12:0CoA) <-> 3-Oxotetradecanoyl-CoA + Coenzyme A  (cytoplasm)
   Genes: g.2021.peg.3189 or g.2021.peg.1437

6. acetyl-CoA C-acyltransferase (tetradecanoyl-CoA) (r), EC 2.3.1.16
   Acetyl-CoA + Tetradecanoyl-CoA (n-C14:0CoA) <-> 3-oxopalmitoyl-CoA(4-) + Coenzyme A  (cytoplasm)
   Genes: g.2021.peg.3189 or g.2021.peg.1437

7. Acetyl Coenzyme A Carboxylase, EC 6.4.1.2
   Acetyl-CoA + ATP + Bicarbonate -> ADP + proton + Malonyl-CoA + hydrogenphosphate  (cytoplasm)
   Genes: 525369.4.peg.1377

8. Malonyl Coenzyme A-Acp Transacylase, EC 2.3.1.85
   acyl carrier protein + Malonyl-CoA <-> Coenzyme A + Malonyl-[acyl-carrier protein]  (cytoplasm)
   Genes: 525369.4.peg.1377

9. Butyrobetainyl-CoA conversion to crotonobetainyl-CoA
   gamma-butyrobetainyl-CoA + Nicotinamide adenine dinucleotide <-> crotonobetainyl-CoA + proton + Nicotinamide adenine dinucleotide - reduced  (cytoplasm)

10. crotonobetainyl-CoA: carnitine CoA transferase, EC 2.8.3.21
   L-Carnitine + crotonobetainyl-CoA <-> L-Carnitinyl-CoA + crotonobetaine  (cytoplasm)
   Genes: g.2021.peg.1947

11. fatty-acyl-ACP hydrolase, EC 3.1.2.21
   Water + Octanoyl-ACP (n-C8:0ACP) -> acyl carrier protein + proton + octanoate (n-C8:0)  (cytoplasm)
   Genes: g.2021.peg.1519

12. Acetyl Coenzyme A Acp Transacylase, EC 2.3.1.38
   acyl carrier protein + Acetyl-CoA <-> Acetyl-ACP + Coenzyme A  (cytoplasm)
   Genes: g.2021.peg.2806 and g.2021.peg.2935

Genes: g.2021.peg.3189, g.2021.peg.1437, 525369.4.peg.1377, g.2021.peg.2806, g.2021.peg.2935, g.2021.peg.1947, g.2021.peg.1519

Subsystem: Fatty acid oxidation